Sphingolipid metabolism in Gardnerella vaginalis
Subsystem of 2702.424 (emmamglass/bacterialvaginosis_interactions), a genome-scale metabolic model of Gardnerella vaginalis. It holds 6 reactions and 4 genes.
The model file names no subsystems; reactions are grouped by the subsystem or pathway that their identifiers have in BiGG, VMH, KEGG or MetaCyc, so a group may be only a fragment of its pathway.
The model names genes by KEGG entries, such as bbf:BBB_0459. These are probably homologs, not this organism's own genes.

- LacCer + H2O <=> alpha-D-Galactose + Glucocerebroside in the cytosol. R06099 (EC 3.2.1.23), encoded by bbf:BBB_0459 or bbp:BBPR_0482.
- Sulfatide + H2O <=> Sulfate + H+ + Cerebroside in the cytosol. Sulfatide sulfohydrolase (EC 3.1.6.1, 3.1.6.8), encoded by vir:X953_15095.
- Cerebroside + 5-acetamido-3,5-dideoxy-D-glycero-beta-D-galacto-non-2-ulopyranosonate <=> GM4 + H2O in the cytosol. Acylneuraminyl hydrolase (EC 3.2.1.18), encoded by gvh:HMPREF9231_0063.
- L-Serine + H+ + Palmitoyl-CoA <=> 3-Dehydrosphinganine + CoA + CO2 in the cytosol. Palmitoyl-CoA:L-serine C-palmitoyltransferase (decarboxylating) (EC 2.3.1.50), no gene assigned.
- Sphinganine + NADP <=> NADPH + H+ + 3-Dehydrosphinganine in the cytosol. D-3-Oxosphinganine Reductase (EC 1.1.1.102), no gene assigned.
- Sphinganine + ATP <=> ADP + H+ + Sphinganine 1-phosphate in the cytosol. ATP:sphinganine 1-phosphotransferase (EC 2.7.1.91), no gene assigned.

Genes: gvh:HMPREF9231_0063, bbf:BBB_0459, bbp:BBPR_0482, vir:X953_15095